Lactobacillus hamsteri DSM 5661 = JCM 6256 (Tjmoutinho/Lactobacillus): Porphyrin and chlorophyll metabolism
Organism: Lactobacillus hamsteri DSM 5661 = JCM 6256
15 reactions and 1 gene.
The model file names no subsystems; reactions are grouped by the subsystem or pathway that their identifiers have in BiGG, VMH, KEGG or MetaCyc, so a group may be only a fragment of its pathway.

1. L-Glutamate:tRNA(Glu) ligase (AMP-forming), EC 6.1.1.17, 6.1.1.24
   ATP + L-Glutamate + tRNA-Glu → PPi + AMP + H+ + L-Glutamyl-tRNA-Glu  (cytosol)
   Genes: 1423754_._3_._peg_._1642

2. ATP:cobinamide Cobeta-adenosyltransferase, EC 2.5.1.17
   ATP + H+ + Cobinamide → Triphosphate + Adenosyl cobinamide  (cytosol)

3. Adenosyl cobinamide kinase, EC 2.7.1.156
   ATP + Adenosyl cobinamide → ADP + H+ + Adenosyl cobinamide phosphate  (cytosol)

4. Adenosyl cobinamide phosphate guanyltransferase, EC 2.7.7.62
   GTP + Adenosyl cobinamide phosphate → PPi + H+ + Adenosylcobinamide-GDP  (cytosol)

5. Adenosylcobalamin 5'-phosphate synthase, EC 2.7.8.26
   alpha-Ribazole + Adenosylcobinamide-GDP → H+ + GMP + Calomide  (cytosol)

6. Nicotinate-nucleotide:dimethylbenzimidazole phospho-D-ribosyltransferase, EC 2.4.2.21
   Nicotinate ribonucleotide + Dimethylbenzimidazole → H+ + Niacin + alpha-Ribazole 5'-phosphate  (cytosol)

7. alpha-ribazole 5-phosphate phosphatase, EC 3.1.3.73
   H2O + alpha-Ribazole 5'-phosphate → Phosphate + alpha-Ribazole  (cytosol)

8. protoheme ferro-lyase (protoporphyrin-forming), EC 4.99.1.1
   Heme + 2 H+ → Protoporphyrin + Fe2+  (cytosol)

9. Protoporphyrinogen-IX:oxygen oxidoreductase, EC 1.3.3.4
   6 H2O + 2 Protoporphyrin → 3 O2 + 2 ProtoporphyrinogenIX  (cytosol)

10. Coproporphyrinogen:oxygen oxidoreductase(decarboxylating), EC 1.3.3.3
   2 H2O + 2 CO2 + ProtoporphyrinogenIX → O2 + 2 H+ + CoproporphyrinogenIII  (cytosol)

11. Uroporphyrinogen-III carboxy-lyase, EC 4.1.1.37
   4 CO2 + CoproporphyrinogenIII → 4 H+ + UroporphyrinogenIII  (cytosol)

12. S-Adenosyl-L-methionine:uroporphyrin-III C-methyltransferase, EC 2.1.1.107
   2 S-Adenosyl-L-methionine + UroporphyrinogenIII → 2 S-Adenosyl-homocysteine + H+ + Precorrin 2  (cytosol)

13. S-Adenosyl-L-methionine:uroporphyrin-III C-methyltransferase, EC 1.3.1.76
   NAD + Precorrin 2 → NADH + 2 H+ + Sirohydrochlorin  (cytosol)

14. S-Adenosyl-L-methionine:uroporphyrin-III C-methyltransferase, EC 4.99.1.4
   Sirohydrochlorin + Fe2+ → 2 H+ + Siroheme  (cytosol)

15. Fe(II):oxygen oxidoreductase, EC 1.16.3.1
   2 H2O + 4 fe3 → O2 + 4 H+ + 4 Fe2+  (cytosol)